2020948.0 (lanl/friendlyNets): Glycerolipid metabolism
Organism: Romboutsia maritimum
3 reactions and 3 genes.
The model file names no subsystems; reactions are grouped by the subsystem or pathway that their identifiers have in BiGG, VMH, KEGG or MetaCyc, so a group may be only a fragment of its pathway.

1. ATP:glycerol 3-phosphotransferase (rxn00615_c0), EC 2.7.1.30
   ATP + Glycerol -> ADP + H+ + Glycerol-3-phosphate  (cytosol)
   Genes: WP_095406444.1

2. Glycerol:NAD+ oxidoreductase (rxn00763_c0), EC 1.1.1.-, 1.1.1.1, 1.1.1.21
   NAD + Glycerol <-> NADH + H+ + D-Glyceraldehyde  (cytosol)
   Genes: WP_115975962.1

3. D-Glyceraldehyde:NAD+ oxidoreductase (rxn01286_c0), EC 1.2.1.3
   H2O + NAD + D-Glyceraldehyde -> Glycerate + NADH + 2 H+  (cytosol)
   Genes: WP_095404990.1